Glycolysis / Gluconeogenesis in an organism or community that the file does not name
Subsystem of cotewii_protein (tomstoten/bionetwork_project), a genome-scale metabolic model of an organism or community that the file does not name. It holds 24 reactions and 28 genes.
The model file names no subsystems; reactions are grouped by the subsystem or pathway that their identifiers have in BiGG, VMH, KEGG or MetaCyc, so a group may be only a fragment of its pathway.
Gene identifiers with a prefix, such as mml:MLC_8580, appear to be sequence matches in KEGG and can belong to other species.

- Protein N-pros-phosphohistidine + ALPHA-D-GLUCOSE <-> Protein histidine + 6-O-phosphonato-alpha-D-glucopyranose in the cytosol. Protein-N(pai)-phosphohistidine:sugar N(pai)-phosphotransferase (EC 2.7.1.69), encoded by mml:MLC_8580 or mlc:MSB_A0829 or myt:MYE_03660 or myt:MYE_02175 or mcp:MCAP_0844.
- Salicin + Protein N-pros-phosphohistidine <-> Salicin-6P + Protein histidine in the cytosol. Protein-N(pai)-phosphohistidine:sugar N(pai)-phosphotransferase (EC 2.7.1.69), encoded by myt:MYE_02175.
- Ursin + Protein N-pros-phosphohistidine <-> Arbutin-6P + Protein histidine in the cytosol. Protein-N(pai)-phosphohistidine:sugar N(pai)-phosphotransferase (EC 2.7.1.69), encoded by myt:MYE_02175.
- ATP + ALPHA-D-GLUCOSE <-> ADP + H+ + 6-O-phosphonato-alpha-D-glucopyranose in the cytosol. ATP:alpha-D-glucose 6-phosphotransferase (EC 2.7.1.1, 2.7.1.2), encoded by roc:HF520_01695 or cac:CA_C2613 or myl:C3E77_01360.
- 6-O-phosphonato-alpha-D-glucopyranose <-> 6-O-phosphonato-beta-D-fructofuranose in the cytosol. RXN-6182 (EC 5.3.1.9), encoded by myt:MYE_02590.
- ATP + 6-O-phosphonato-beta-D-fructofuranose <-> 1,6-di-O-phosphonato-beta-D-fructofuranose + ADP + H+ in the cytosol. 6-phosphofructokinase (EC 2.7.1.11), encoded by myt:MYE_03080.
- 1,6-di-O-phosphonato-beta-D-fructofuranose <-> Glycerone-phosphate + Glyceraldehyde3-phosphate in the cytosol. 1,6-Diphosphofructose aldolase (EC 4.1.2.13), encoded by scj:SCANT_v1c09820 or myt:MYE_03750.
- Glyceraldehyde3-phosphate <-> Glycerone-phosphate in the cytosol. Triosephosphate Isomerase (EC 5.3.1.1), encoded by myt:MYE_02930.
- H2O + Glyceraldehyde3-phosphate + NADP <-> 3-Phosphoglycerate + NADPH + 2 H+ in the cytosol. D-glyceraldehyde 3-phosphate:NADP+ oxidoreductase (EC 1.2.1.9), encoded by myt:MYE_01035.
- 3-Phosphoglycerate <-> 2-Phospho-D-glycerate in the cytosol. 2-Phospho-D-glycerate 2,3-phosphomutase (EC 5.4.2.1, 5.4.2.11, 5.4.2.12), encoded by myt:MYE_02920.
- 2-Phospho-D-glycerate <-> Phosphoenolpyruvate + H2O in the cytosol. 14-3-2-protein (EC 4.2.1.11), encoded by myt:MYE_02465.
- ADP + Phosphoenolpyruvate + H+ <-> ATP + Pyruvate in the cytosol. ATP:pyruvate 2-O-phosphotransferase (EC 2.7.1.40), encoded by myt:MYE_03085.
- L-Lactate + NAD <-> NADH + Pyruvate + H+ in the cytosol. (S)-Lactate:NAD+ oxidoreductase (EC 1.1.1.27), encoded by myt:MYE_00365.
- Pyruvate + TPP + H+ -> 2-Hydroxyethyl-ThPP + CO2 in the cytosol. pyruvate dehydrogenase E1 component alpha subunit (EC 1.2.4.1, 2.2.1.6, 4.1.1.1), encoded by mpf:MPUT_0559 or mpf:MPUT_0558.
- Lipoamide + 2-Hydroxyethyl-ThPP <-> TPP + S-Acetyldihydrolipoamide in the cytosol. 2-(alpha-Hydroxyethyl)thiamine diphosphate:lipoamide (EC 1.2.4.1), encoded by mpf:MPUT_0559 or mpf:MPUT_0558.
- Acetyl-CoA + Dihydrolipoamide <-> CoA + S-Acetyldihydrolipoamide in the cytosol. DIHYDLIPACETRANS-RXN (EC 2.3.1.12), encoded by mpf:MPUT_0557.
- ATP + 3-Phosphoglycerate <-> 1,3-Bisphospho-D-glycerate + ADP in the cytosol. 3-PGK (EC 2.7.2.3), encoded by myt:MYE_02810.
- NAD + Phosphate + Glyceraldehyde3-phosphate <-> NADH + H+ + 1,3-Bisphospho-D-glycerate in the cytosol. 3-phosphoglyceraldehyde dehydrogenase (EC 1.2.1.12, 1.2.1.59), encoded by myt:MYE_02815.
- beta-D-Glucose + ATP <-> beta-D-Glucose 6-phosphate + ADP + H+ in the cytosol. Glucokinase (EC 2.7.1.1, 2.7.1.2), encoded by roc:HF520_01695 or cac:CA_C2613 or myl:C3E77_01360.
- D-glucose-6-phosphate <-> beta-D-Glucose 6-phosphate in the cytosol. Glucose-6-Phosphate Isomerase (EC 5.1.3.15, 5.3.1.9), encoded by myt:MYE_02590.
- beta-D-Glucose 6-phosphate <-> D-fructose-6-phosphate in the cytosol. Glucose-6-Phosphate Isomerase (EC 5.3.1.9), encoded by myt:MYE_02590.
- Glucose-1-phosphate <-> D-glucose-6-phosphate in the cytosol. Phosphoglucomutase (EC 5.4.2.2, 5.4.2.5), encoded by myt:MYE_03625 or sll:SLITO_v1c08020.
- Dihydrolipoamide-E + NAD <-> Enzyme N6-(lipoyl)lysine + NADH + H+ in the cytosol. Enzyme N6-(Dihydrolipoyl)Lysine:Nad+ Oxidoreductase; Dihydrolipoyl Dehydrogenase (EC 1.8.1.4), encoded by myt:MYE_01795 or myt:MYE_02210.
- Ethanol + NAD <-> NADH + H+ + Acetaldehyde in the cytosol. ALCOHOL-DEHYDROG-RXN (EC 1.1.1.1, 1.1.1.71), encoded by myt:MYE_00095.